Glycolysis / Gluconeogenesis in an organism or community that the file does not name
Subsystem of iEH410 (abhineet-agarwal/iGEM-IITB), a genome-scale metabolic model of an organism or community that the file does not name. It holds 11 reactions.
The model file names no subsystems; reactions are grouped by the subsystem or pathway that their identifiers have in BiGG, VMH, KEGG or MetaCyc, so a group may be only a fragment of its pathway.

reaction | equation | compartment | EC | gene rule | PMID
enolase | D-Glycerate 2-phosphate <-> H2O + Phosphoenolpyruvate | cytoplasm | 4.2.1.11 | - | -
pyruvate kinase | H+ + ADP + Phosphoenolpyruvate -> pyruvate + ATP(4-) | cytoplasm | 2.7.1.40 | - | -
hexokinase (D-glucose:ATP) | ATP(4-) + glukose -> H+ + ADP + D-Glucose 6-phosphate | cytoplasm | 2.7.1.1, 2.7.1.2 | - | -
glucose-6-phosphate isomerase | D-Glucose 6-phosphate <-> D-Fructose 6-phosphate | cytoplasm | 5.3.1.9 | - | -
phosphofructokinase | ATP(4-) + D-Fructose 6-phosphate -> H+ + ADP + D-Fructose 1,6-bisphosphate | cytoplasm | 2.7.1.11 | - | -
fructose-bisphosphate aldolase | D-Fructose 1,6-bisphosphate <-> Dihydroxyacetone phosphate + Glyceraldehyde 3-phosphate | cytoplasm | 4.1.2.13 | - | -
triose-phosphate isomerase | Dihydroxyacetone phosphate <-> Glyceraldehyde 3-phosphate | cytoplasm | 5.3.1.1 | - | -
glyceraldehyde-3-phosphate dehydrogenase | phosphate + NAD+ + Glyceraldehyde 3-phosphate <-> H+ + NADH + 3-Phospho-D-glyceroyl phosphate | cytoplasm | 1.2.1.12, 1.2.1.59 | - | -
phosphoglycerate kinase | ATP(4-) + 3-Phospho-D-glycerate <-> ADP + 3-Phospho-D-glyceroyl phosphate | cytoplasm | 2.7.2.3 | - | -
fructose-bisphosphatase | H2O + D-Fructose 1,6-bisphosphate -> phosphate + D-Fructose 6-phosphate | cytoplasm | 3.1.3.11 | - | -
phosphoglycerate mutase | D-Glycerate 2-phosphate <-> 3-Phospho-D-glycerate | cytoplasm | 5.4.2.1, 5.4.2.11, 5.4.2.12 | - | -